One subsystem of . (ModelSEED/MicrobiomeNotebooks), a genome-scale metabolic model of Ruminococcus flavefaciens: 13 reactions and 9 genes.
The model file names no subsystems; reactions are grouped by the subsystem or pathway that their identifiers have in BiGG, VMH, KEGG or MetaCyc, so a group may be only a fragment of its pathway.

reaction | equation | compartment | EC | gene rule | PMID
ATP:pantothenate 4'-phosphotransferase | ATP + PAN → ADP + H+ + 4-phosphopantothenate | cytosol | 2.7.1.33 | KAAOMA_19570 | -
(R)-4'-Phosphopantothenate:L-cysteine ligase | CTP + L-Cysteine + 4-phosphopantothenate → PPi + CMP + 2 H+ + (R)-4'-Phosphopantothenoyl-L-cysteine | cytosol | 6.3.2.5 | KAAOMA_19550 | -
N-[(R)-4'-Phosphopantothenoyl]-L-cysteine carboxy-lyase | H+ + (R)-4'-Phosphopantothenoyl-L-cysteine → CO2 + Phosphopantetheine | cytosol | 4.1.1.36 | KAAOMA_19550 | -
ATP:pantetheine-4'-phosphate adenylyltransferase | ATP + Phosphopantetheine → PPi + Dephospho-CoA | cytosol | 2.7.7.3 | KAAOMA_02455 | -
ATP:dephospho-CoA 3'-phosphotransferase | ATP + Dephospho-CoA → ADP + CoA + H+ | cytosol | 2.7.1.24 | KAAOMA_10235 | -
(R)-4'-Phosphopantothenate:L-cysteine ligase | ATP + L-Cysteine + 4-phosphopantothenate → PPi + AMP + 2 H+ + (R)-4'-Phosphopantothenoyl-L-cysteine | cytosol | 6.3.2.5, 6.3.2.51 | KAAOMA_19550 | -
ATP:pantothenate 4'-phosphotransferase | ATP + N-Pantothenoylcysteine → ADP + H+ + (R)-4'-Phosphopantothenoyl-L-cysteine | cytosol | 2.7.1.33 | KAAOMA_19570 | -
(R)-Pantoate:NADP+ 2-oxidoreductase | NADP + Pantoate ⇌ NADPH + H+ + 2-Dehydropantoate | cytosol | 1.1.1.169 | KAAOMA_01925 or KAAOMA_11505 | -
5,10-Methylenetetrahydrofolate:3-methyl-2-oxobutanoate hydroxymethyltransferase | H2O + 3-Methyl-2-oxobutanoate + 5-10-Methylenetetrahydrofolate ⇌ Tetrahydrofolate + 2-Dehydropantoate | cytosol | 2.1.2.11 | KAAOMA_19820 | -
ATP:pantothenate 4'-phosphotransferase | ATP + Pantetheine → ADP + H+ + Phosphopantetheine | cytosol | 2.7.1.33, 2.7.1.34 | KAAOMA_19570 | -
2,3-Dihydroxy-3-methylbutanoate:NADP+ oxidoreductase (isomerizing) | NADPH + H+ + ALCTT ⇌ NADP + 2,3-Dihydroxy-isovalerate | cytosol | 1.1.1.86 | KAAOMA_01925 or KAAOMA_01925 | -
2,3-Dihydroxy-3-methylbutanoate hydro-lyase | 2,3-Dihydroxy-isovalerate → H2O + 3-Methyl-2-oxobutanoate | cytosol | 4.2.1.9 | KAAOMA_01910 or KAAOMA_05885 | -
CoA:apo-[acyl-carrier-protein] pantetheinephosphotransferase | CoA + apo-ACP → Adenosine 3-5-bisphosphate + ACP | cytosol | 2.7.8.-, 2.7.8.7 | - | -

Genes: KAAOMA_19550, KAAOMA_01910, KAAOMA_05885, KAAOMA_10235, KAAOMA_02455, KAAOMA_19570, KAAOMA_01925, KAAOMA_11505, KAAOMA_19820

Subsystem: Pantothenate and CoA biosynthesis